871665.38 (emmamglass/ProbioticsAndWomensHealth), a genome-scale metabolic model of Blautia faecis: subsystems with one or two reactions
The model file names no subsystems; reactions are grouped by the subsystem or pathway that their identifiers have in BiGG, VMH, KEGG or MetaCyc, so a group may be only a fragment of its pathway.
Gene identifiers with a prefix, such as alus:STSP2_02529, appear to be sequence matches in KEGG and can belong to other species.

1. 3-Ketolactose Hydrolase, EC 3.2.1.23
   3-Ketolactose + H2O <=> beta-D-Glucose + 3-Keto-beta-D-galactose  (cytosol)
   Genes: alus:STSP2_02529 or mpx:MPD5_1731 or lrs:PX52LOC_03356 or rob:CK5_11300 or blau:DQQ01_07185 or tth:TT_P0220 or palb:EJC50_17955 or rgn:RGna_12080 or tsc:TSC_c19250 or rob:CK5_36690
Subsystem: lactose degradation II

1. Beta-D-Glucosyl-2-Coumarinate Glucohydrolase, EC 3.2.1.21
   beta-D-Glucosyl-2-coumarinate + H2O <=> 2-Coumarinate + beta-D-Glucose  (cytosol)
   Genes: rob:CK5_16390 or rgn:RGna_12095 or rho:RHOM_16780 or rix:RO1_07100 or bpro:PMF13cell1_01365 or rum:CK1_37580 or drc:G0Q07_01970 or rix:RO1_07090 or rum:CK1_23290 or bpb:bpr_I2095 or now:GBF35_11770 or blf:BLIF_1964 or blab:EYS05_08980 or rto:RTO_24470 or bpro:PMF13cell1_03910
2. S-Adenosyl-L-Methionine:Caffeoyl-Coa 3-O-Methyltransferase, EC 2.1.1.104
   5-Hydroxyferuloyl-CoA + S-Adenosyl-L-methionine <=> Sinapoyl-CoA + S-Adenosyl-homocysteine + H+  (cytosol)
   Genes: bce:BC4378
Subsystem: Phenylpropanoid biosynthesis

1. 1-deoxy-1-imino-D-erythrose 4-phosphate synthase, EC 2.2.1.1
   ribose-5-phosphate + Aminofructose 6-phosphate <=> Iminoerythrose 4-phosphate + Sedoheptulose7-phosphate  (cytosol)
   Genes: blab:EYS05_07485 or blab:EYS05_07490 or apv:Apar_0129 or rob:CK5_02620 or blab:EYS05_03645
Subsystem: Biosynthesis of ansamycins

1. Transketolase, Putative, EC 2.2.1.1
   D-fructose-6-phosphate + Glyceraldehyde3-phosphate <=> D-Erythrose4-phosphate + D-Xylulose5-phosphate  (cytosol)
   Genes: blab:EYS05_07485 or blab:EYS05_07490 or apv:Apar_0129 or rob:CK5_02620 or blab:EYS05_03645
2. Sedoheptulose 1,7-Bisphosphate D-Glyceraldehyde-3-Phosphate-Lyase, EC 4.1.2.-, 4.1.2.13
   Glycerone-phosphate + D-Erythrose4-phosphate <=> Sedoheptulose 1,7-bisphosphate  (cytosol)
   Genes: rob:CK5_21960
Subsystem: Carbon fixation in photosynthetic organisms

1. R09354
   Plicamycin => 4'-keto-mithramycin + 2 H+  (cytosol)
   Genes: ag:CAK50787
Subsystem: Biosynthesis of type II polyketide products

1. CTP:choline-phosphate cytidylyltransferase, EC 2.7.7.15
   2-Trimethylaminoethylphosphonate + CTP <=> CMP-2-trimethylaminoethylphosphonate + PPi + H+  (cytosol)
   Genes: rum:CK1_13000
2. acetyl-CoA:demethylphosphinothricin N-acetyltransferase, EC 2.3.1.-, 2.3.1.183
   Demethylphosphinothricin + Acetyl-CoA <=> N-Adpt + CoA + H+  (cytosol)
   Genes: sfi:SFUL_4404
Subsystem: Phosphonate and phosphinate metabolism

1. ATP:molybdopterin adenylyltransferase, EC 2.7.7.75
   Molybdopterin + ATP <=> 5'-O-{[({[(5aR,8R,9aR)-2-amino-4-oxo-6-sulfanyl-7-sulfido-3,5,5a,8,9a,10-hexahydro-4H-pyrano[3,2-g]pteridin-8-yl]methoxy}phosphinato)oxy]phosphinato}adenosine + PPi  (cytosol)
   Genes: rpne:NCTC8284_03738 or rum:CK1_26050 or carg:RSJ17_17235
2. Adenylyl-Molybdopterin:Molybdate Molybdate Transferase (Amp-Forming), EC 2.10.1.1
   Molybdate + H+ + 5'-O-{[({[(5aR,8R,9aR)-2-amino-4-oxo-6-sulfanyl-7-sulfido-3,5,5a,8,9a,10-hexahydro-4H-pyrano[3,2-g]pteridin-8-yl]methoxy}phosphinato)oxy]phosphinato}adenosine <=> Mo-molybdopterin + H2O + AMP  (cytosol)
   Genes: iva:Isova_2221 or aai:AARI_04680 or swo:Swol_0801 or stha:NCTC11429_03977
Subsystem: molybdenum cofactor biosynthesis

1. GDPmannose:dolichyl-phosphate O-beta-D-mannosyltransferase, EC 2.4.1.83
   GDP-mannose + Dolichyl phosphate + H+ <=> Dolichyl phosphate D-mannose + GDP  (cytosol)
   Genes: hor:Hore_14980 or nph:NP_4658A or clg:Calag_0379 or mag:amb1082 or acel:acsn021_30390 or serw:FY030_07840 or mett:CIT01_10190 or moc:BB934_25425
Subsystem: N-Glycan biosynthesis

1. Atp:3'-Dephospho-Coa 5-Triphosphoribosyltransferase, EC 2.4.2.52, 2.7.8.25
   Dephospho-CoA + ATP <=> 2'-(5''-triphosphoribosyl)-3'-dephospho-CoA + Adenine  (cytosol)
   Genes: auh:AWM75_07060
Subsystem: citrate lyase activation

1. rxn07573, EC 1.1.1.-
   3-Oxostearoyl-CoA + NADPH + H+ <=> 3-Hydroxystearoyl-CoA + NADP  (cytosol)
   Genes: rum:CK1_08630 or rum:CK1_15600 or rum:CK1_13050
Subsystem: Biosynthesis of unsaturated fatty acids

1. 5-Methyltetrahydrofolate:Corrinoid Co-Methyltransferase, EC 2.1.1.-, 2.1.1.258, 2.3.1.169
   Corrinoid + H+ + 5-Methyltetrahydrofolate <=> Methylcorrinoid + Tetrahydrofolate  (cytosol)
   Genes: rum:CK1_12640
Subsystem: Carbon fixation pathways in prokaryotes

1. 4-isopropenyl-7-methyloxepan-2-one lactonohydrolase, EC 3.1.1.83
   (4S,7R)-4-Isopropenyl-7-methyl-2-oxo-oxepanone + H2O => (3S)-6-Hydroxy-3-isopropenyl-heptanoate + H+  (cytosol)
   Genes: lmoi:VV02_16325 or kphy:AOZ06_24390 or lmoi:VV02_08280 or tphg:FUT81_14125
2. Aldehyde:NAD+ oxidoreductase, EC 1.2.1.3
   Perillaldehyde + H2O + NAD <=> Perillic acid + NADH + 2 H+  (cytosol)
   Genes: rum:CK1_37570
Subsystem: Limonene and pinene degradation

1. epsilon-Caprolactone lactonohydrolase, EC 3.1.1.-, 3.1.1.17
   2-Oxepanone + H2O => 6-Hydroxyhexanoate + H+  (cytosol)
   Genes: lmoi:VV02_16325 or kphy:AOZ06_24390 or gmr:GmarT_39380 or lmoi:VV02_08280 or tphg:FUT81_14125
2. 6-Hydroxyhexanoate:NADP+ oxidoreductase, EC 1.1.1.2
   NADP + 6-Hydroxyhexanoate <=> 6-Oxohexanoate + NADPH + H+  (cytosol)
   Genes: anr:Ana3638_08815
Subsystem: Caprolactam degradation

1. Phosphoenolpyruvate:glycerone phosphotransferase, EC 2.7.1.121
   Glycerone + Phosphoenolpyruvate => Glycerone-phosphate + Pyruvate  (cytosol)
   Genes: led:BBK82_20850 or arca:HC352_05765 or avo:AMS64_21005
Subsystem: glycerol degradation V

1. Acrylamidase, EC 3.5.1.4
   Acrylamide + H2O => Acrylate + NH3  (cytosol)
   Genes: vei:Veis_0353 or lagg:B0E33_10030
Subsystem: Styrene degradation

1. R06113, EC 3.2.1.122, 3.2.1.93
   H2O + Trehalose 6-phosphate <=> beta-D-Glucose + beta-D-Glucose 6-phosphate  (cytosol)
   Genes: elp:P12B_c3817
Subsystem: trehalose degradation I (low osmolarity)

1. Trichloroethanol:NAD+ oxidoreductase, EC 1.1.1.1
   Chloral hydrate + NADH + H+ <=> Trichloroethanol + H2O + NAD  (cytosol)
   Genes: bfr:BF1290
2. 1,2-Dihydronaphthalene-1,2-diol dehydrogenase, EC 1.3.1.20
   1,2-Dihydronaphthalene-1,2-diol + NADP => 1,2-Naphthalenediol + NADPH + H+  (cytosol)
   Genes: ppeo:ABE82_04575
Subsystem: Metabolism of xenobiotics by cytochrome P450

1. Alcohol:Nad+ Oxidoreductase, EC 1.1.1.1
   (2-Naphthyl)methanol + NAD <=> 2-Naphthaldehyde + NADH + H+  (cytosol)
   Genes: bfr:BF1290 or blab:EYS05_02125
2. 1-Hydroxymethylnaphthalene:Nad+ Oxidoreductase, EC 1.1.1.1
   1-Naphthalenemethanol + NAD <=> 1-Naphthaldehyde + NADH + H+  (cytosol)
   Genes: bfr:BF1290 or blab:EYS05_02125
Subsystem: Naphthalene degradation

1. primary_alcohol:NAD+ oxidoreductase, EC 1.1.1.1, 1.1.1.71
   1-Alcohol + NAD <=> RCHO + NADH + H+  (cytosol)
   Genes: bfr:BF1290 or blab:EYS05_02125
2. Aldehyde:NAD+ oxidoreductase, EC 1.2.1.3, 1.2.1.5
   H2O + NAD + RCHO <=> Fatty acid + NADH + 2 H+  (cytosol)
   Genes: rum:CK1_37570
Subsystem: Fatty Acid Degradation

1. 3,4-Dihydroxyphenylglycolaldehyde Reductase, EC 1.1.1.1
   3,4-Dihydroxymandelaldehyde + NADH + H+ <=> 3,4-Dihydroxyphenylethyleneglycol + NAD  (cytosol)
   Genes: bfr:BF1290 or blab:EYS05_02125
Subsystem: Tyrosine metabolism

1. Retinol Dehydrogenase, EC 1.1.1.1, 1.1.1.105
   Retinol + NAD <=> Retinal + NADH + H+  (cytosol)
   Genes: bfr:BF1290
Subsystem: Retinol metabolism

1. L-3-Aminobutyryl-CoA ammonia-lyase, EC 4.3.1.14
   L-3-Aminobutyryl-CoA => Crotonyl-CoA + NH3  (cytosol)
   Genes: kpul:GXN76_15670
Subsystem: Lysine degradation

1. Palmitoyl-Coa Deacylase, EC 3.1.2.2, 3.1.2.22
   H2O + Palmitoyl-CoA => CoA + H+ + Palmitate  (cytosol)
   Genes: cyb:CYB_0112
Subsystem: Fatty acid elongation

1. FMN reductase, EC 1.5.1.-, 1.5.1.29, 1.5.1.38
   NADPH + FMN + H+ <=> FMNH2 + NADP  (cytosol)
   Genes: vsh:BSZ05_22625 or blut:EW640_00995
Subsystem: Butirosin and neomycin biosynthesis

1. Malonyl-CoA Decarboxylase, EC 4.1.1.9
   H+ + Malonyl-CoA => CO2 + Acetyl-CoA  (cytosol)
   Genes: sme:SMa0151
2. 3-aminopropanal:NAD+ oxidoreductase, EC 1.2.1.-, 1.2.1.19, 1.2.1.3
   3-Aminopropanal + H2O + NAD <=> NADH + 2 H+ + beta-Alanine  (cytosol)
   Genes: rum:CK1_37570
Subsystem: beta-Alanine metabolism

1. Glu-Trna(Gln):L-Glutamine Amido-Ligase(Adp-Forming), EC 6.3.5.7
   Glu-tRNA(Gln) + H2O + ATP + L-Glutamine <=> Gln-tRNA(Gln) + ADP + Phosphate + L-Glutamate + H+  (cytosol)
   Genes: blab:EYS05_00695 or blab:EYS05_00700 or rum:CK1_18250 or ert:EUR_22340
2. Asp-tRNA(Asn):L-glutamine amido-ligase (ADP-forming), EC 6.3.5.6
   Asn-tRNA(Asn) + ADP + Phosphate + L-Glutamate + 2 H+ <=> Asp-tRNA(Asn) + H2O + ATP + L-Glutamine  (cytosol)
   Genes: blab:EYS05_00695 or blab:EYS05_00700 or rum:CK1_18250 or ert:EUR_22340
Subsystem: Aminoacyl-tRNA biosynthesis

1. S-Methyl-5'-Thioadenosine Amidohydrolase, EC 3.5.4.31
   5-Methylthioadenosine + H2O + H+ <=> 5'-Deoxy-5'-methylthioinosine + NH3  (cytosol)
   Genes: barc:AOA65_0827
Subsystem: S-methyl-5'-thioadenosine degradation III

1. N-Acetyl-D-galactosaminyl-(N-acetylneuraminyl)-D-galactosyl-D- glucosylceramide N-acetylhexosaminohydrolase, EC 3.2.1.52
   GM2 + H2O <=> N-Acetyl-beta-D-galactosamine + GM3  (cytosol)
   Genes: vig:BKP57_05100
Subsystem: Glycosphingolipid biosynthesis - ganglio series

1. Glutathione: 15-HPETE oxidoreductase, EC 1.11.1.9
   15(S)-HPETE + 2 GSH => Oxidized glutathione + 15(S)-HETE + H2O  (cytosol)
   Genes: apm:HIMB5_00006620
2. Glutathione: 5-HPETE oxidoreductase, EC 1.11.1.9
   5(S)-HPETE + 2 GSH => 5-HETE + H2O + Oxidized glutathione  (cytosol)
   Genes: apm:HIMB5_00006620
Subsystem: Arachidonic acid metabolism

1. rxn02527, EC 1.1.1.-
   Butanal + NADH + H+ <=> n-Butanol + NAD  (cytosol)
   Genes: tphg:FUT81_04020
2. ENZRXN-201-RXN, EC 1.1.1.-
   NADPH + H+ + Butanal <=> NADP + n-Butanol  (cytosol)
   Genes: tphg:FUT81_04020
Subsystem: Butanoate metabolism

1. 5-fluoromuconolactone lactonohydrolase, EC 3.1.1.45
   5-Fluoromuconolactone + H2O <=> F- + 2 H+ + Maleylacetate  (cytosol)
   Genes: lgl:AO203_08880 or dpg:DESPIGER_0862
2. 4-fluoromuconolactone lactonohydrolase, EC 3.1.1.45
   4-Fluoromuconolactone + H2O <=> 2 H+ + F- + Maleylacetate  (cytosol)
   Genes: lgl:AO203_08880 or dpg:DESPIGER_0862
Subsystem: Fluorobenzoate degradation

1. Dienelactone Hydrolase, EC 3.1.1.45
   2-Chloro-5-methyl-cis-dienelactone + H2O <=> 2-Chloro-5-methylmaleylacetate + H+  (cytosol)
   Genes: lgl:AO203_08880 or dpg:DESPIGER_0862
2. Dienelactone Hydrolase, EC 3.1.1.45
   3-Chloro-2-methylmaleylacetate + H+ => 3-Chloro-2-methyldienelactone + H2O  (cytosol)
   Genes: lgl:AO203_08880 or dpg:DESPIGER_0862
Subsystem: Toluene degradation

1. D-Ribose Pyranase, EC 5.-.-.-, 5.4.99.-, 5.4.99.62
   Ribose <=> beta-D-Ribofuranose  (cytosol)
   Genes: capr:EQM14_06670
Subsystem: ribose phosphorylation

1. Estrone 3-sulfate sulfohydrolase, EC 3.1.6.1, 3.1.6.2
   Estrone 3-sulfate + H2O => Estrone + Sulfate + H+  (cytosol)
   Genes: vir:X953_15095
Subsystem: Steroid hormone biosynthesis

1. R05677
   N-Acetylpuromycin + H2O <=> Puromycin + Acetate  (cytosol)
   Genes: ag:CAA63158
Subsystem: Puromycin biosynthesis

1. O3-Acetyl-L-serine acetate-lyase (adding hydrogen sulfide), EC 2.5.1.47
   O-Acetyl-L-serine + Selenide <=> Acetate + Selenocysteine  (cytosol)
   Genes: ehl:EHLA_0505 or pfla:Pflav_073950
Subsystem: superpathway of seleno-compound metabolism

1. Propanal:Nad+ Oxidoreductase (Coa-Acylating), EC 1.2.1.-, 1.2.1.87
   NAD + CoA + Propanal <=> NADH + H+ + Propionyl-CoA  (cytosol)
   Genes: rob:CK5_18240
Subsystem: Xylene degradation

1. N-(5-Amino-5-Carboxypentanoyl)-L-Cysteinyl-D-Valine Synthase, EC 6.3.2.26
   H2O + 3 ATP + L-Cysteine + L-Valine + L-2-Aminoadipate => ACV + 3 PPi + 3 AMP + 6 H+  (cytosol)
   Genes: psuu:Psuf_059700
Subsystem: Penicillin and cephalosporin biosynthesis

1. RXN-9458.ce
   2 Fe2+ [extracellular] <=> 2 Fe2+ [cytosol]
Subsystem: iron reduction and absorption

1. Citrullinase, EC 3.5.1.20
   H2O + 2 H+ + Citrulline <=> CO2 + NH3 + Ornithine  (cytosol)
Subsystem: L-proline biosynthesis II (from arginine)

1. rxn41427_c, EC 2.8.1.m
   2 Reduced-ferredoxins + 3 H+ + H2S + L-Aspartate4-semialdehyde <=> 2 Oxidized-ferredoxins + H2O + Homocysteine  (cytosol)
Subsystem: L-methionine biosynthesis IV (archaea)

1. Acyl-Coa:Sn-Glycerol-3-Phosphate 1-O-Acyltransferase, EC 2.3.1.15
   strcoa + Glycerol-3-phosphate <=> 1-octadecanoyl-sn-glycerol 3-phosphate + CoA  (cytosol)
Subsystem: superpathway of phospholipid biosynthesis I (bacteria)

1. L-Aspartate-4-Semialdehyde Hydro-Lyase (Adding Pyruvate And Cyclizing), EC 4.2.1.52
   Pyruvate + L-Aspartate4-semialdehyde => Dihydrodipicolinate + 2 H2O + H+  (cytosol)
Subsystem: L-lysine biosynthesis I

1. NITROGENASE-RXN, EC 1.18.6.1
   16 H2O + 16 ATP + N2 + 8 Reduced-ferredoxins <=> 16 ADP + 16 Phosphate + 2 NH3 + 6 H+ + H2 + 8 Oxidized-ferredoxins  (cytosol)
Subsystem: nitrogen fixation I (ferredoxin)